One subsystem of Agrobacterium_tumefaciens_str._C58_SEED_model (yw595/SEED), a genome-scale metabolic model of Agrobacterium fabrum str. C58: 4 reactions and 7 genes.

reaction | equation | compartment | EC | gene rule | PMID
D-Glucarate hydro-lyase | D-Glucarate => H2O + 5-Dehydro-4-deoxy-D-glucarate | cytosol | 4.2.1.40 | peg.2814 | -
5-Dehydro-4-deoxy-D-glucarate hydro-lyase (decarboxylating) | H+ + 5-Dehydro-4-deoxy-D-glucarate => H2O + CO2 + 2,5-Dioxopentanoate | cytosol | 4.2.1.41 | peg.3050 | -
ATP:(R)-glycerate 3-phosphotransferase | ATP + Glycerate <=> ADP + 3-Phosphoglycerate | cytosol | 2.7.1.31 | (peg.3264) or (peg.4856) | -
(R)-Glycerate:NAD+ oxidoreductase | NAD + Glycerate <=> NADH + H+ + Tartronate semialdehyde | cytosol | 1.1.1.60 | (peg.2026) or (peg.3075) or (peg.5168) | -

Genes: peg.3050, peg.2814, peg.3264, peg.4856, peg.2026, peg.3075, peg.5168

Subsystem: D-galactarate, D-glucarate and D-glycerate catabolism